Cardiolipin Biosynthesis CL(a-13:0/a-17:0/i-16:0/a-15:0)[rac] (SMP0366369)

Organism: Homo sapiens
Category: Metabolite Pathway / Metabolic

Reactions among these elements:
1. Dihydroxyacetone phosphate + NADH => Glycerol 3-phosphate + NAD; catalysed by Glycerol-3-phosphate dehydrogenase [NAD(+)], cytoplasmic (GPD1)
2. Anteisotridecanoyl-CoA + Glycerol 3-phosphate => Coenzyme A + LysoPA(a-13:0/0:0); catalysed by Glycerol-3-phosphate acyltransferase (GPAM)
3. LysoPA(a-13:0/0:0) + Anteisoheptadecanoyl-CoA => PA(a-13:0/a-17:0) + Coenzyme A; catalysed by 1-Acyl-sn-glycerol-3-phosphate acyltransferase epsilon (AGPAT5)
4. Cytidine triphosphate + PA(a-13:0/a-17:0) => Pyrophosphate + CDP-DG(a-13:0/a-17:0); catalysed by Phosphatidate cytidylyltransferase 2 (CDS2)
5. CDP-DG(a-13:0/a-17:0) + Glycerol 3-phosphate => PGP(a-13:0/a-17:0) + Cytidine monophosphate; catalysed by CDP-diacylglycerol--glycerol-3-phosphate 3-phosphatidyltransferase, mitochondrial (PGS1)

Proteins:
Glycerol-3-phosphate dehydrogenase [NAD(+)], cytoplasmic (GPD1, P21695); 1-Acyl-sn-glycerol-3-phosphate acyltransferase epsilon (AGPAT5, Q9NUQ2); Phosphatidate cytidylyltransferase 2 (CDS2, O95674); CDP-diacylglycerol--glycerol-3-phosphate 3-phosphatidyltransferase, mitochondrial (PGS1, Q32NB8); Phosphatidylglycerophosphatase and protein-tyrosine phosphatase 1 (PTPMT1, Q8WUK0); Cardiolipin synthase (CRLS1, Q9UJA2); Glycerol-3-phosphate acyltransferase

Genes in the diagram:
GPAM

Metabolites:
Anteisoheptadecanoyl-CoA; Anteisotridecanoyl-CoA; CDP-DG(a-13:0/a-17:0); CDP-DG(i-16:0/a-15:0); Coenzyme A; Cytidine monophosphate; Cytidine triphosphate; Dihydroxyacetone phosphate; Glycerol 3-phosphate; Hydrogen Ion; LysoPA(a-13:0/0:0); NAD; NADH; PA(a-13:0/a-17:0); PG(16:0/16:0); PGP(a-13:0/a-17:0); Phosphate; Pyrophosphate; Water

Description:
Cardiolipin (CL) is an important component of the inner mitochondrial membrane where it constitutes about 20% of the total lipid composition. It is essential for the optimal function of numerous enzymes that are involved in mitochondrial energy metabolism (Wikipedia). Cardiolipin biosynthesis occurs mainly in the mitochondria, but there also exists an alternative synthesis route for CDP-diacylglycerol that takes place in the endoplasmic reticulum. This second route may supplement this pathway. All membrane-localized enzymes are coloured dark green in the image. First, dihydroxyacetone phosphate (or glycerone phosphate) from glycolysis is used by the cytosolic enzyme glycerol-3-phosphate dehydrogenase [NAD(+)] to synthesize sn-glycerol 3-phosphate. Second, the mitochondrial outer membrane enzyme glycerol-3-phosphate acyltransferase esterifies an acyl-group to the sn-1 position of sn-glycerol 3-phosphate to form 1-acyl-sn-glycerol 3-phosphate (lysophosphatidic acid or LPA). Third, the enzyme 1-acyl-sn-glycerol-3-phosphate acyltransferase converts LPA into phosphatidic acid (PA or 1,2-diacyl-sn-glycerol 3-phosphate) by esterifying an acyl-group to the sn-2 position of the glycerol backbone. PA is then transferred to the inner mitochondrial membrane to continue cardiolipin synthesis. Fourth, magnesium-dependent phosphatidate cytidylyltransferase catalyzes the conversion of PA into CDP-diacylglycerol. Fifth, CDP-diacylglycerol--glycerol-3-phosphate 3-phosphatidyltransferase synthesizes phosphatidylglycerophosphate (PGP). Sixth, phosphatidylglycerophosphatase and protein-tyrosine phosphatase dephosphorylates PGP to form phosphatidylglycerol (PG). Last, cardiolipin synthase catalyzes the synthesis of cardiolipin by transferring a phosphatidyl group from a second CDP-diacylglycerol to PG. It requires a divalent metal cation cofactor.

References:
PMID 16678169, PMID 21173190, PMID 22409430, PMID 16460752, PMID 24549054, PMID 7772607, PMID 14702039, PMID 17974005